LPL_RA1 (Devlin-Moyer/macaw): Carbon fixation in photosynthetic organisms
Organism: Lactiplantibacillus plantarum WCFS1
3 reactions and 6 genes.

1. D-fructose-6-phosphate D-erythrose-4-phosphate-lyase (adding phosphate; acetyl-phosphate-forming), EC 4.1.2.22
   Orthophosphate + D-Fructose 6-phosphate <=> H2O + Acetyl phosphate + D-Erythrose 4-phosphate  (system)
   Genes: lp_2659 or lp_3551

2. D-Fructose 6-phosphate:D-glyceraldehyde-3-phosphate glycolaldehyde transferase, EC 2.2.1.1
   D-Fructose 6-phosphate + D-Glyceraldehyde 3-phosphate <=> D-Xylulose 5-phosphate + D-Erythrose 4-phosphate  (system)
   Genes: lp_3538 or lp_3135 or lp_1083

3. sedoheptulose 1,7-bisphosphate D-glyceraldehyde-3-phosphate-lyase, EC 4.1.2.13
   Sedoheptulose 1,7-bisphosphate <=> Glycerone phosphate + D-Erythrose 4-phosphate  (system)
   Genes: lp_0330

Genes: lp_2659, lp_3551, lp_3538, lp_3135, lp_1083, lp_0330